Nitrotoluene degradation in Lactiplantibacillus plantarum WCFS1
Subsystem of LPL_RA6 (Devlin-Moyer/macaw), a genome-scale metabolic model of Lactiplantibacillus plantarum WCFS1. It holds 3 reactions and 3 genes.

1. rxn07804, EC 1.-.-.-
   2 NADPH + 2 H+ + Trinitrotoluene ⇌ H2O + 2 NADP+ + 4-Hydroxylamino-2,6-dinitrotoluene  (system)
   Genes: lp_0146 or lp_1350 or lp_0829

2. rxn07807, EC 1.-.-.-
   2 NADH + 2 H+ + Trinitrotoluene ⇌ H2O + 2 NAD+ + 4-Hydroxylamino-2,6-dinitrotoluene  (system)
   Genes: lp_0146 or lp_1350 or lp_0829

3. rxn07832, EC 1.-.-.-
   2 NADH + 2 H+ + Trinitrotoluene ⇌ H2O + 2 NAD+ + 2-Hydroxylamino-4,6-dinitrotoluene  (system)
   Genes: lp_0146 or lp_1350 or lp_0829

Genes: lp_0146, lp_1350, lp_0829